Organism: Homo sapiens
Category: Metabolite Pathway / Metabolic

## Description
A triglyceride (TG, triacylglycerol, TAG, or triacylglyceride) is an ester derived from glycerol and three fatty acids. Triglycerides are the main constituents of body fat in humans and other animals, as well as vegetable fat. They are also present in the blood to enable the bidirectional transference of adipose fat and blood glucose from the liver, and are a major component of human skin oils. (Wikipedia) De novo biosynthesis of triglycerides is also known as the phosphatidic acid pathway, and it is mainly associated with the liver and adipose tissue. All membrane-localized enzymes are coloured dark green in the image. First, dihydroxyacetone phosphate (or glycerone phosphate) from glycolysis is used by the cytosolic enzyme glycerol-3-phosphate dehydrogenase [NAD(+)] to synthesize sn-glycerol 3-phosphate. Second, the mitochondrial outer membrane enzyme glycerol-3-phosphate acyltransferase esterifies an acyl-group to the sn-1 position of sn-glycerol 3-phosphate to form 1-acyl-sn-glycerol 3-phosphate (lysophosphatidic acid or LPA). The next three steps are localized to the endoplasmic reticulum membrane. The enzyme 1-acyl-sn-glycerol-3-phosphate acyltransferase converts LPA into phosphatidic acid (1,2-diacyl-sn-glycerol 3-phosphate) by esterifying an acyl-group to the sn-2 position of the glycerol backbone. Next, magnesium-dependent phosphatidate phosphatase catalyzes the conversion of phosphatidic acid into diacylglycerol. Last, the enzyme diacylglycerol O-acyltransferase synthesizes triacylglycerol from diacylglycerol and a fatty acyl-CoA.

## Proteins
Glycerol-3-phosphate acyltransferase 1, mitochondrial (GPAM, Q9HCL2); Glycerol-3-phosphate dehydrogenase [NAD(+)], cytoplasmic (GPD1, P21695); 1-acyl-sn-glycerol-3-phosphate acyltransferase alpha (AGPAT1, Q99943); Diacylglycerol O-acyltransferase 1 (DGAT1, O75907); Phosphatidate phosphatase LPIN1 (LPIN1, Q14693)

## Metabolites
Arachidonyl-CoA; Coenzyme A; DG(20:0/22:6(4Z,7Z,10Z,13Z,16Z,19Z)/0:0); Dihydroxyacetone phosphate; Docosahexaenoyl-CoA; Eicosanoyl-CoA; Glycerol 3-phosphate; Hydrogen Ion; LPA(20:0/0:0); NAD; NADH; PA(20:0/22:6(4Z,7Z,10Z,13Z,16Z,19Z)); Phosphate; TG(20:0/22:6(4Z,7Z,10Z,13Z,16Z,19Z)/20:4(5Z,8Z,11Z,14Z)); Water

## Reactions and transport
1. NADH + Dihydroxyacetone phosphate + Hydrogen Ion => NAD + Glycerol 3-phosphate; enzyme: Glycerol-3-phosphate dehydrogenase [NAD(+)], cytoplasmic (GPD1)
2. Eicosanoyl-CoA + Glycerol 3-phosphate => Coenzyme A + LPA(20:0/0:0); enzyme: Glycerol-3-phosphate acyltransferase 1, mitochondrial (GPAM)
3. Docosahexaenoyl-CoA + LPA(20:0/0:0) => Coenzyme A + PA(20:0/22:6(4Z,7Z,10Z,13Z,16Z,19Z)); enzyme: 1-acyl-sn-glycerol-3-phosphate acyltransferase alpha (AGPAT1)
4. Water + PA(20:0/22:6(4Z,7Z,10Z,13Z,16Z,19Z)) => DG(20:0/22:6(4Z,7Z,10Z,13Z,16Z,19Z)/0:0) + Phosphate; enzyme: Phosphatidate phosphatase LPIN1 (LPIN1)
5. DG(20:0/22:6(4Z,7Z,10Z,13Z,16Z,19Z)/0:0) + Arachidonyl-CoA => Coenzyme A + TG(20:0/22:6(4Z,7Z,10Z,13Z,16Z,19Z)/20:4(5Z,8Z,11Z,14Z)); enzyme: Diacylglycerol O-acyltransferase 1 (DGAT1)

## Linked pathways
Glycolysis via Dihydroxyacetone phosphate

## References
PMID 18238778, PMID 21873652, PMID 16214399, PMID 8944226, PMID 24549054, PMID 7772607, PMID 14702039, PMID 17974005

Pathway: De Novo Triacylglycerol Biosynthesis TG(20:0/22:6(4Z,7Z,10Z,13Z,16Z,19Z)/20:4(5Z,8Z,11Z,14Z)) (SMP0019468, PW020343)